Organism: Rattus norvegicus
Category: Metabolic

## Description
A triglyceride (TG, triacylglycerol, TAG, or triacylglyceride) is an ester derived from glycerol and three fatty acids. Triglycerides are the main constituents of body fat in humans and other animals, as well as vegetable fat. They are also present in the blood to enable the bidirectional transference of adipose fat and blood glucose from the liver, and are a major component of human skin oils (Wikipedia). De novo biosynthesis of triglycerides is also known as the phosphatidic acid pathway, and it is mainly associated with the liver and adipose tissue. All membrane-localized enzymes are coloured dark green in the image. First, dihydroxyacetone phosphate (or glycerone phosphate) from glycolysis is used by the cytosolic enzyme glycerol-3-phosphate dehydrogenase [NAD(+)] to synthesize sn-glycerol 3-phosphate. Second, the mitochondrial outer membrane enzyme glycerol-3-phosphate acyltransferase esterifies an acyl-group to the sn-1 position of sn-glycerol 3-phosphate to form 1-acyl-sn-glycerol 3-phosphate (lysophosphatidic acid or LPA). The next three steps are localized to the endoplasmic reticulum membrane. The enzyme 1-acyl-sn-glycerol-3-phosphate acyltransferase converts LPA into phosphatidic acid (1,2-diacyl-sn-glycerol 3-phosphate) by esterifying an acyl-group to the sn-2 position of the glycerol backbone. Next, magnesium-dependent phosphatidate phosphatase catalyzes the conversion of phosphatidic acid into diacylglycerol. Last, the enzyme diacylglycerol O-acyltransferase synthesizes triacylglycerol from diacylglycerol and a fatty acyl-CoA.

## Proteins
Glycerol-3-phosphate dehydrogenase [NAD(+)] (Gpd1l, D3ZAP9); Glycerol-3-phosphate acyltransferase 2, mitochondrial (Gpat2, D3ZI76); 1-acylglycerol-3-phosphate O-acyltransferase 1; Lipin 2; Diacylglycerol O-acyltransferase 1 (Dgat1, Q9ERM3)

## Metabolites
Coenzyme A; DG(14:0/14:0/0:0); Dihydroxyacetone phosphate; Glycerol 3-phosphate; Hydrogen Ion; LPA(14:0/0:0); NAD; NADH; PA(14:0/14:0); Phosphate; TG(14:0/14:0/24:0); Tetracosanoyl-CoA; Tetradecanoyl-CoA; Water

## Reactions
1. NADH + Dihydroxyacetone phosphate + Hydrogen Ion => NAD + Glycerol 3-phosphate; catalysed by Glycerol-3-phosphate dehydrogenase [NAD(+)], cytoplasmic (Gpd1l)
2. Tetradecanoyl-CoA + Glycerol 3-phosphate => Coenzyme A + LPA(14:0/0:0); catalysed by Glycerol-3-phosphate acyltransferase 2, mitochondrial (Gpat2)
3. Transport: LPA(14:0/0:0) [Mitochondrial Outer Membrane] => LPA(14:0/0:0) [Endoplasmic Reticulum Membrane]
4. LPA(14:0/0:0) + Tetradecanoyl-CoA => Coenzyme A + PA(14:0/14:0); catalysed by 1-acylglycerol-3-phosphate O-acyltransferase 1
5. PA(14:0/14:0) + Water => DG(14:0/14:0/0:0) + Phosphate; catalysed by Lipin 2
6. Tetracosanoyl-CoA + DG(14:0/14:0/0:0) => Coenzyme A + TG(14:0/14:0/24:0); catalysed by Diacylglycerol O-acyltransferase (Dgat1)

## Linked pathways
Glycolysis via Dihydroxyacetone phosphate

Pathway: De Novo Triacylglycerol Biosynthesis TG(14:0/14:0/24:0) (SMP0087942, PW088961)